output_orthofinder_from_UTI89 (PaulineGHG/aucomana): flavin biosynthesis III (fungi)
Organism: an organism or community that the file does not name
4 reactions and 5 genes.

reaction | equation | compartment | EC | gene rule | PMID
DIOHBUTANONEPSYN-RXN: 3,4-dihydroxy-2-butanone 4-phosphate synthase | D-ribulose 5-phosphate => H+ + formate + 1-deoxy-L-glycero-tetrulose 4-phosphate | cytosol | - | LF82_1878 | -
GTP-CYCLOHYDRO-II-RXN: 3,4-dihydroxy-2-butanone 4-phosphate synthase | 3 H2O + GTP => 2 H+ + diphosphate + 2,5-diamino-6-(5-phospho-D-ribosylamino)pyrimidin-4(3H)-one + formate | cytosol | - | (LF82_1878) or (LF82_1877) | -
RIBOFLAVIN-SYN-RXN: riboflavin synthase alpha chain | H+ + 2 6,7-dimethyl-8-(1-D-ribityl)lumazine => 5-amino-6-(D-ribitylamino)uracil + riboflavin | cytosol | - | (LF82_1881) or (LF82_1879) | -
RIBOFLAVINKIN-RXN: riboflavin biosynthesis protein RibF; riboflavin kinase (flavokinase) | riboflavin + ATP => FMN + ADP + H+ | cytosol | - | LF82_1882 | -

Genes: LF82_1878, LF82_1877, LF82_1881, LF82_1879, LF82_1882